Cofactor and Prosthetic Group Biosynthesis in Paenibacillus sp. IHBB 10380
Subsystem of KBase model GCF_000949425.1, a genome-scale metabolic model of Paenibacillus sp. IHBB 10380. It holds 5 reactions and 8 genes.
The model file names no subsystems; reactions are grouped by the subsystem or pathway that their identifiers have in BiGG, VMH, KEGG or MetaCyc, so a group may be only a fragment of its pathway.

- S-Adenosyl-L-methionine + S + Dethiobiotin => L-Methionine + H+ + BIOT + 5'-Deoxyadenosine in the cytosol. Biotin synthase (EC 2.8.1.6), encoded by UB51_RS10005.
- NADH + H+ + 2-C-methyl-D-erythritol2-4-cyclodiphosphate => H2O + NAD + 1-Hydroxy-2-methyl-2-butenyl 4-diphosphate in the cytosol. 2C-methyl-D-erythritol 2,4 cyclodiphosphate dehydratase, encoded by UB51_RS02145.
- S-Adenosyl-L-methionine + 2-Demethylmenaquinone 8 => S-Adenosyl-homocysteine + H+ + Menaquinone 8 in the cytosol. S-adenosylmethione:2-demethylmenaquinone methyltransferase, encoded by UB51_RS08100.
- ATP + L-Tyrosine + L-Cysteine + 1-deoxy-D-xylulose5-phosphate => H2O + CO2 + PPi + AMP + L-Alanine + 2 H+ + 4-Methyl-5--2-phosphoethyl-thiazole + 4-Hydroxy-benzylalcohol in the cytosol. thiazole phosphate synthesis, encoded by UB51_RS13330 and UB51_RS00140 and UB51_RS03555 and UB51_RS02595 and UB51_RS22025.
- H2O + NAD + AIR => NADH + 2 Formate + 4 H+ + 4-Amino-5-phosphomethyl-2-methylpyrimidine in the cytosol. 4-amino-2-methyl-5-phosphomethylpyrimidine synthetase, no gene assigned.